One subsystem of Gut microbiome atlas model msp_0950c, a genome-scale metabolic model of Sanguibacteroides justesenii == Gabonibacter massiliensis (metagenomic species pangenome msp_0950c): 4 reactions.
The model file names no subsystems; reactions are grouped by the subsystem or pathway that their identifiers have in BiGG, VMH, KEGG or MetaCyc, so a group may be only a fragment of its pathway.

1. 2-Amino-4-hydroxy-6-(erythro-1,2,3-trihydroxypropyl), EC 3.1.3.1
   3 H2O + 7,8-Dihydroneopterin 3'-triphosphate -> 3 Phosphate + 3 H+ + Dihydroneopterin  (cytosol)

2. 4-amino-4-deoxychorismate pyruvate-lyase, EC 4.1.3.38
   ADC -> Pyruvate + H+ + ABEE  (cytosol)

3. 2-Amino-4-hydroxy-6-hydroxymethyl-7,8-dihydropteridine:4-, EC 2.5.1.15
   ABEE + 6-hydroxymethyl dihydropterin -> H2O + Dihydropteroate  (cytosol)

4. 2-Amino-4-hydroxy-6-hydroxymethyl-7,8-dihydropteridine-, EC 2.5.1.15
   ABEE + 2-Amino-4-hydroxy-6-hydroxymethyl-7-8-dihydropteridinediphosphate -> PPi + Dihydropteroate  (cytosol)

Subsystem: Folate biosynthesis